Path2Models BMID000000142214: Sulfur metabolism
Organism: Vibrio cholerae serotype O1 (strain ATCC 39541 / Ogawa 395 / O395)
13 reactions and 26 genes.
The model assigns no subsystems; reactions are grouped by the KEGG pathway of their KEGG reaction, so a group may be only a fragment of its pathway. Arrows are two-way because the pipeline did not curate directions.

reaction | equation | compartment | EC | gene rule | PMID
MNXR30965_i: O3-acetyl-L-serine:hydrogen-sulfide 2-amino-2-carboxyethyltransferase | acetate + L-cysteine zwitterion <=> O-acetyl-L-serine zwitterion + hydrogen sulfide | intracellular | 2.5.1.47, 2.5.1.49, 2.5.1.65, 4.2.99.8 | VC395_0554 or VC395_0983 or VC395_1075 or MetaCyc_GI4W_181_MONOMER or MetaCyc_GI4W_584_MONOMER | -
MNXR4808_i: acetyl-CoA:L-serine O-acetyltransferase | CoA + O-acetyl-L-serine zwitterion <=> acetyl-CoA(4-) + L-serine | intracellular | 2.3.1.30 | VC395_0935 or VC395_0939 or VC395_2762 or MetaCyc_GI4W_2285_MONOMER | -
MNXR32737_i: hydrogen-sulfide:NADP+ oxidoreductase | 3 H2O + 3 NADP(+) + hydrogen sulfide <=> 3 H(+) + 3 NADPH + HSO(3)(-) | intracellular | 1.8.1.2, 1.8.2.2 | VC395_0428 or VC395_0429 or MetaCyc_GI4W_1060_MONOMER or MetaCyc_GI4W_2799_MONOMER or MetaCyc_GI4W_2798_MONOMER | -
MNXR4102_i: adenosine 3',5'-bisphosphate,sulfite:oxidized-thioredoxin oxidoreductase (3'-phosphoadenosine-5'-phosphosulfate -forming) | H(+) + thioredoxin disulfide + adenosine 3',5'-bisphosphate + HSO(3)(-) <=> thioredoxin + 3'-phosphoadenosine-5'-phosphosulfate | intracellular | 1.8.4.8 | VC395_0430 or MetaCyc_GI4W_1060_MONOMER or MetaCyc_GI4W_2799_MONOMER or MetaCyc_GI4W_2800_MONOMER | -
MNXR513_i: ATP:adenylylsulfate 3'-phosphotransferase | H(+) + 3'-phosphoadenosine-5'-phosphosulfate + ADP <=> adenosine 5'-phosphosulfate + ATP | intracellular | 2.7.1.25 | VC395_2670 or VC395_2834 or MetaCyc_GI4W_2195_MONOMER | -
MNXR4764_i: ATP:sulfate adenylyltransferase | H(+) + ATP + sulfate <=> diphosphate(3-) + adenosine 5'-phosphosulfate | intracellular | 2.7.7.4 | VC395_2671 or VC395_2672 or MetaCyc_GI4W_2196_MONOMER or MetaCyc_GI4W_2197_MONOMER | -
MNXR966_i: 3'-Phospho-5'-adenylyl sulfate 3'-phosphohydrolase | H2O + 3'-phosphoadenosine-5'-phosphosulfate <=> adenosine 5'-phosphosulfate + phosphate | intracellular | 3.1.3.7 | VC395_2834 or VC395_2670 | -
MNXR4859_i: ADP:sulfate adenylyltransferase | H(+) + sulfate + ADP <=> adenosine 5'-phosphosulfate + phosphate | intracellular | 2.7.7.5 | VC395_2671 or VC395_2672 | -
MNXR5457_i: Adenylylsulfate sulfohydrolase | H2O + adenosine 5'-phosphosulfate <=> 2 H(+) + AMP + sulfate | intracellular | 3.6.2.1 | VC395_2671 or VC395_2672 | -
MNXR56739_i: Hydrogen-sulfide:ferredoxin oxidoreductase | 8 H(+) + 3 reduced ferredoxin + HSO(3)(-) <=> 3 oxidized ferredoxin + 3 H2O + hydrogen sulfide | intracellular | 1.8.7.1 | VC395_0428 or VC395_0429 or MetaCyc_GI4W_1060_MONOMER or MetaCyc_GI4W_2799_MONOMER | -
MNXR56720_i: hydrogen-sulfide:acceptor oxidoreductase | 3 H2O + hydrogen sulfide + an oxidized electron acceptor <=> 6 H(+) + AH2 + HSO(3)(-) | intracellular | 1.8.99.1 | VC395_0428 or VC395_0429 or MetaCyc_GI4W_1060_MONOMER or MetaCyc_GI4W_2799_MONOMER | -
MNXR1326_i: thiosulfate:cyanide sulfurtranserase | H(+) + hydrogen cyanide + trioxidosulfanidosulfate(1-) <=> H(+) + isothiocyanic acid + HSO(3)(-) | intracellular | 2.8.1.1 | MetaCyc_GI4W_3425_MONOMER or MetaCyc_GI4W_2460_MONOMER | -
MNXR3051_i: Succinyl-CoA:L-homoserine O-succinyltransferase | CoA + O-succinyl-L-homoserinate(1-) <=> L-homoserine zwitterion + succinyl-CoA(5-) | intracellular | 2.3.1.46 | VC395_1727 | -